# Metabolic pathways - Pseudomonas thivervalensis (part 4 of 4)
KEGG pathway pthv01100
Organism: Pseudomonas thivervalensis (Prokaryotes > Bacteria > other Gammaproteobacteria > Pseudomonas)
Derived from the reference map by orthology, which does not show that the pathway is active here.
Only part of this genome's gene assignments is listed here.

Further reactions
- (S)-Methylmalonate semialdehyde <=> L-3-Aminoisobutanoate. L-3-Aminoisobutanoate + 2-Oxoglutarate <=> (S)-Methylmalonate semialdehyde + L-Glutamate (R04188, EC 2.6.1.22). Catalysed by 4-aminobutyrate aminotransferase / (S)-3-amino-2-methylpropionate transaminase / 5-aminovalerate transaminase: gabT.
- 2-Phenylacetamide <=> Phenylacetic acid. 2-Phenylacetamide + H2O <=> Phenylacetic acid + Ammonia (R02540, EC 3.5.1.4). Catalysed by amidase: CE140_02695.
- L-Phenylalanine <=> 2-Phenylacetamide. L-Phenylalanine + Oxygen <=> 2-Phenylacetamide + CO2 (R00698, EC 1.11.1.21). Catalysed by catalase-peroxidase: katG (CE140_15960).
- Mandelonitrile <=> Prunasin. Prunasin + H2O <=> Mandelonitrile + D-Glucose (R02558, EC 3.2.1.21). Catalysed by beta-glucosidase: CE140_12980.
- Prunasin <=> Amygdalin. Prunasin + D-Glucose <=> Amygdalin + H2O (R02985, EC 3.2.1.21). Catalysed by beta-glucosidase: CE140_12980.
- Quercetin <=> Isoquercitrin. Isoquercitrin + H2O <=> Quercetin + beta-D-Glucose (R13065, EC 3.2.1.21). Catalysed by beta-glucosidase: CE140_12980.
- 4-Coumaryl alcohol <=> p-Hydroxyphenyl lignin (R04007, EC 1.11.1.21). Catalysed by catalase-peroxidase: katG.
- Coniferyl alcohol <=> Guaiacyl lignin (R02596, EC 1.11.1.21). Catalysed by catalase-peroxidase: katG.
- Sinapyl alcohol <=> Syringyl lignin (R03919, EC 1.11.1.21). Catalysed by catalase-peroxidase: katG.
- 2-Deoxy-5-keto-D-gluconic acid 6-phosphate <=> 2-Deoxy-5-keto-D-gluconic acid. 2-Deoxy-5-keto-D-gluconic acid + ATP <=> 2-Deoxy-5-keto-D-gluconic acid 6-phosphate + ADP (R05661, EC 2.7.1.92). Catalysed by 5-dehydro-2-deoxygluconokinase: iolC (CE140_02210).
- GDP <=> GTP. GTP + Pyruvate <=> GDP + Phosphoenolpyruvate (R00430, EC 2.7.1.40). Catalysed by pyruvate kinase: pyk.
- dGTP <=> dGMP. dGTP + H2O <=> dGMP + Diphosphate (R01855, EC 3.6.1.-). Catalysed by XTP/dITP diphosphohydrolase: rdgB (CE140_26660).
- Tetrahydrofolate <=> 10-Formyltetrahydrofolate. 10-Formyltetrahydrofolate + H2O <=> Formate + Tetrahydrofolate (R00944, EC 3.5.1.10). Catalysed by formyltetrahydrofolate deformylase: purU (CE140_08320), purU (CE140_08375), purU (CE140_21725), purU (CE140_26070).
- AMP <=> Adenine. AMP + H2O <=> Adenine + D-Ribose 5-phosphate (R00182, EC 3.2.2.4). Catalysed by AMP nucleosidase: amn (CE140_24325).
- AMP <=> Adenine. AMP + Diphosphate <=> Adenine + 5-Phospho-alpha-D-ribose 1-diphosphate (R00190, EC 2.4.2.7). Catalysed by adenine phosphoribosyltransferase: CE140_10730.
- dATP <=> dADP. dATP + Pyruvate <=> dADP + Phosphoenolpyruvate (R01138, EC 2.7.1.40). Catalysed by pyruvate kinase: pyk.
- Dimethyl sulfone <=> Methanesulfonic acid. Dimethyl sulfone + 2 Reduced FMN + 2 Oxygen <=> Methanesulfonic acid + Formaldehyde + 2 FMN + 2 H2O (R10203, EC 1.14.14.35). Catalysed by dimethylsulfone monooxygenase: sfnG (CE140_07010).
- Methanesulfonic acid <=> Sulfite. Methanesulfonic acid + Reduced FMN + Oxygen <=> FMN + Sulfite + H2O + Formaldehyde (R10206, EC 1.14.14.34, 1.14.14.5). Catalysed by alkanesulfonate monooxygenase: ssuD (CE140_27095).
- Cob(I)yrinate a,c diamide <=> Adenosyl cobyrinate a,c diamide. Cob(I)yrinate a,c diamide + ATP <=> Adenosyl cobyrinate a,c diamide + Triphosphate (R05220, EC 2.5.1.17). Catalysed by cob(I)alamin adenosyltransferase: cobO.
- 1-(5'-Phosphoribosyl)-5-amino-4-imidazolecarboxamide <=> 5-Amino-4-imidazolecarboxyamide. 1-(5'-Phosphoribosyl)-5-amino-4-imidazolecarboxamide + Diphosphate <=> 5-Amino-4-imidazolecarboxyamide + 5-Phospho-alpha-D-ribose 1-diphosphate (R04378, EC 2.4.2.7). Catalysed by adenine phosphoribosyltransferase: CE140_10730.
- alpha-D-Glucose <=> D-Fructose (R00878, EC 5.3.1.5). Catalysed by xylose isomerase: xylA (CE140_03055).
- D-Fructose <=> D-Fructose 6-phosphate. ATP + D-Fructose <=> ADP + D-Fructose 6-phosphate (R00760, EC 2.7.1.4). Catalysed by fructokinase: CE140_04125.
- D-Fructose 1-phosphate <=> Glycerone phosphate. D-Fructose 1-phosphate <=> Glycerone phosphate + D-Glyceraldehyde (R02568, EC 4.1.2.13). Catalysed by fructose-bisphosphate aldolase, class II: fba.
- D-Fructose 1-phosphate <=> D-Fructose 1,6-bisphosphate. ATP + D-Fructose 1-phosphate <=> ADP + D-Fructose 1,6-bisphosphate (R13203, EC 2.7.1.56). Catalysed by 1-phosphofructokinase: pfkB (CE140_15460).
- beta-D-Glucose <=> beta-D-Glucose 6-phosphate. ATP + beta-D-Glucose <=> ADP + beta-D-Glucose 6-phosphate (R01600, EC 2.7.1.2). Catalysed by glucokinase: CE140_13410.
- L-Serine <=> 5,10-Methylenetetrahydromethanopterin. L-Serine + 5,6,7,8-Tetrahydromethanopterin <=> 5,10-Methylenetetrahydromethanopterin + Glycine + H2O (R09099, EC 2.1.2.1). Catalysed by glycine hydroxymethyltransferase: glyA.
- Chitobiose <=> N-Acetyl-D-glucosamine. Chitobiose + H2O <=> 2 N-Acetyl-D-glucosamine (R00022, EC 3.2.1.52). Catalysed by beta-N-acetylhexosaminidase: CE140_10520.
- alpha-D-Ribose 1-phosphate <=> D-Ribose 5-phosphate (R01057, EC 5.4.2.2). Catalysed by phosphomannomutase / phosphoglucomutase: CE140_27700.
- Menaquinone <=> Menaquinol. Menaquinone + H+ + NADH <=> Menaquinol + NAD+ (R02964, EC 1.6.5.2). Catalysed by NAD(P)H dehydrogenase (quinone): wrbA (CE140_20445).
- 4-Hydroxybenzoate <=> 4-Hydroxybenzaldehyde. 4-Hydroxybenzaldehyde + NAD+ + H2O <=> 4-Hydroxybenzoate + NADH + H+ (R01293, EC 1.2.1.28). Catalysed by benzaldehyde dehydrogenase (NAD): CE140_06650.
- 4-Hydroxybenzoate <=> 3,4-Dihydroxybenzoate. 4-Hydroxybenzoate + Oxygen + NADPH + H+ <=> 3,4-Dihydroxybenzoate + NADP+ + H2O (R01298, EC 1.14.13.2). Catalysed by p-hydroxybenzoate 3-monooxygenase: pobA (CE140_13495).
- Links Ubiquinol and Ubiquinone. 2 Ubiquinol + Oxygen + 4 H+ <=> 2 Ubiquinone + 2 H2O + 4 H+ (R11325, EC 7.1.1.7). Catalysed by cytochrome bd ubiquinol oxidase subunit II: cydB (CE140_24090).
- Links Ubiquinol and Ubiquinone. 2 Ubiquinol + Oxygen + 8 H+ <=> 2 Ubiquinone + 2 H2O + 8 H+ (R11335, EC 7.1.1.3). Catalysed by cytochrome o ubiquinol oxidase subunit I: cyoB (CE140_22835).
- L-Homocysteine <=> Hydrogen sulfide. L-Homocysteine + H2O <=> Hydrogen sulfide + Ammonia + 2-Oxobutanoate (R01283, EC 4.4.1.2). Catalysed by cystathionine gamma-lyase / homocysteine desulfhydrase: CE140_19790.
- Undecaprenyl-diphospho-N-acetylmuramoyl-L-alanyl-D-glutamyl-meso-2,6-diaminopimeloyl-D-alanyl-D-alanine <=> Undecaprenyl-diphospho-N-acetylmuramoyl-(N-acetylglucosamine)-L-alanyl-D-glutamyl-meso-2,6-diaminopimeloyl-D-alanyl-D-alanine. Undecaprenyl-diphospho-N-acetylmuramoyl-L-alanyl-D-glutamyl-meso-2,6-diaminopimeloyl-D-alanyl-D-alanine + UDP-N-acetyl-alpha-D-glucosamine <=> Undecaprenyl-diphospho-N-acetylmuramoyl-(N-acetylglucosamine)-L-alanyl-D-glutamyl-meso-2,6-diaminopimeloyl-D-alanyl-D-alanine + UDP (R05032, EC 2.4.1.227). Catalysed by UDP-N-acetylglucosamine--N-acetylmuramyl-(pentapeptide) pyrophosphoryl-undecaprenol N-acetylglucosamine transferase: murG (CE140_22570).
- alpha,alpha-Trehalose <=> D-Glucose. alpha,alpha-Trehalose + H2O <=> 2 D-Glucose (R00010, EC 3.2.1.28). Catalysed by alpha,alpha-trehalase: treA (CE140_07120).
- UDP-glucose <=> Cellulose. UDP-glucose + Cellulose <=> UDP + Cellulose (R02889, EC 2.4.1.12). Catalysed by cellulose synthase (UDP-forming): bcsA (CE140_08570).
- Cellobiose <=> D-Glucose. Cellobiose + H2O <=> 2 D-Glucose (R00306, EC 3.2.1.21). Catalysed by beta-glucosidase: CE140_12980.
- Cellodextrin <=> Cellobiose. Cellodextrin + (n-2) H2O <=> (n-2) D-Glucose + Cellobiose (R02887, EC 3.2.1.21). Catalysed by beta-glucosidase: CE140_12980.
- beta-D-Glucoside <=> D-Glucose. beta-D-Glucoside + H2O <=> D-Glucose + ROH (R03527, EC 3.2.1.21). Catalysed by beta-glucosidase: CE140_12980.
- D-Glucuronolactone <=> D-Glucarate. D-Glucuronolactone + NAD+ + 2 H2O <=> D-Glucarate + NADH + H+ (R02957, EC 1.2.1.3). Catalysed by aldehyde dehydrogenase (NAD+): CE140_07305.
- D-Glucarate <=> 5-Dehydro-4-deoxy-D-glucarate. D-Glucarate <=> 5-Dehydro-4-deoxy-D-glucarate + H2O (R02752, EC 4.2.1.40). Catalysed by glucarate dehydratase: CE140_03915.
- D-Glucarate <=> 2-Dehydro-3-deoxy-D-glucarate. D-Glucarate <=> 2-Dehydro-3-deoxy-D-glucarate + H2O (R08056, EC 4.2.1.40). Catalysed by glucarate dehydratase: CE140_03915.
- O-Succinyl-L-homoserine <=> 2-Oxobutanoate. O-Succinyl-L-homoserine + H2O <=> 2-Oxobutanoate + Succinate + Ammonia (R00999, EC 2.5.1.48). Catalysed by cystathionine gamma-synthase: CE140_24675.
- O-Succinyl-L-homoserine <=> L-Homocysteine. O-Succinyl-L-homoserine + Hydrogen sulfide <=> L-Homocysteine + Succinate (R01288, EC 2.5.1.48). Catalysed by cystathionine gamma-synthase: CE140_24675.
- Indole-3-acetaldehyde <=> Indole-3-acetate. Indole-3-acetaldehyde + NAD+ + H2O <=> Indole-3-acetate + NADH + H+ (R02678, EC 1.2.1.3). Catalysed by aldehyde dehydrogenase (NAD+): CE140_07305.
- (Indol-3-yl)acetamide <=> Indole-3-acetate. (Indol-3-yl)acetamide + H2O <=> Indole-3-acetate + Ammonia (R03096, EC 3.5.1.4). Catalysed by amidase: CE140_02695.
- 4-Hydroxybenzoyl-CoA <=> 4-Hydroxybenzoate. 4-Hydroxybenzoyl-CoA + H2O <=> 4-Hydroxybenzoate + CoA (R01301, EC 3.1.2.23). Catalysed by 4-hydroxybenzoyl-CoA thioesterase: ybgC (CE140_21590).
- 3-Hydroxyanthranilate <=> Cinnavalininate. 2 3-Hydroxyanthranilate + 4 Oxygen <=> Cinnavalininate + 2 Superoxide + 2 Hydrogen peroxide + 2 H+ (R02670, EC 1.11.1.21, 1.11.1.6). Catalysed by catalase: CE140_09810, CE140_24060; catalase-peroxidase: katG.
- Nicotinate D-ribonucleotide <=> Nicotinate. Nicotinate D-ribonucleotide + Diphosphate + ADP + Orthophosphate <=> Nicotinate + 5-Phospho-alpha-D-ribose 1-diphosphate + ATP + H2O + H+ (R01724, EC 6.3.4.21). Catalysed by nicotinate phosphoribosyltransferase: pncB (CE140_16715), pncB (CE140_28420).
- dGDP <=> dGTP. dGTP + Pyruvate <=> dGDP + Phosphoenolpyruvate (R01858, EC 2.7.1.40). Catalysed by pyruvate kinase: pyk.
- L-Alanine <=> D-Alanine (R00401, EC 5.1.1.1). Catalysed by alanine racemase: alr (CE140_27610).
- L-Citrulline <=> L-Arginine. L-Arginine + H2O <=> L-Citrulline + Ammonia (R00552, EC 3.5.3.6). Catalysed by arginine deiminase: arcA (CE140_13465).
- 4-Guanidinobutanamide <=> 4-Guanidinobutanoate. 4-Guanidinobutanamide + H2O <=> 4-Guanidinobutanoate + Ammonia (R03180, EC 3.5.1.4). Catalysed by amidase: CE140_02695.
- L-Arginine <=> Octopine. Octopine + H2O + Acceptor <=> L-Arginine + Pyruvate + Reduced acceptor (R12707). Catalysed by octopine oxidase subunit B: CE140_05500.
- Pyridoxal phosphate <=> Pyridoxamine phosphate. Pyridoxamine phosphate + H2O + Oxygen <=> Pyridoxal phosphate + Ammonia + Hydrogen peroxide (R00277, EC 1.4.3.5). Catalysed by pyridoxamine 5'-phosphate oxidase: pdxH.
- D-Glucono-1,5-lactone <=> beta-D-Glucose. beta-D-Glucose + NAD+ <=> D-Glucono-1,5-lactone + NADH + H+ (R01520, EC 1.1.1.47). Catalysed by glucose 1-dehydrogenase: CE140_00065.
- D-Glucono-1,5-lactone <=> beta-D-Glucose. beta-D-Glucose + NADP+ <=> D-Glucono-1,5-lactone + NADPH + H+ (R01521, EC 1.1.1.47). Catalysed by glucose 1-dehydrogenase: CE140_00065.
- 7,8-Diaminononanoate <=> 8-Amino-7-(carboxyamino)nonanoate. 7,8-Diaminononanoate + CO2 <=> 8-Amino-7-(carboxyamino)nonanoate (R12933, EC 6.3.3.3). Catalysed by dethiobiotin synthetase: bioD.
- 3-Hydroxypimeloyl-CoA <=> 3-Oxopimeloyl-CoA. 3-Hydroxypimeloyl-CoA + NAD+ <=> 3-Oxopimeloyl-CoA + NADH + H+ (R05305, EC 1.1.1.35). Catalysed by 3-hydroxyacyl-CoA dehydrogenase / enoyl-CoA hydratase / 3-hydroxybutyryl-CoA epimerase: CE140_19290; 3-hydroxyacyl-CoA dehydrogenase / enoyl-CoA hydratase / 3-hydroxybutyryl-CoA epimerase / enoyl-CoA isomerase: fadB.
- 3-Oxopimeloyl-CoA <=> Glutaryl-CoA. 3-Oxopimeloyl-CoA + CoA <=> Glutaryl-CoA + Acetyl-CoA (R05586, EC 2.3.1.16). Catalysed by acetyl-CoA acyltransferase: fadA, CE140_11710.
- (S)-Ureidoglycolate <=> Urea. (S)-Ureidoglycolate <=> Glyoxylate + Urea (R00776, EC 4.3.2.3). Catalysed by ureidoglycolate lyase: CE140_20275.
- Urea-1-carboxylate <=> CO2. Urea-1-carboxylate + H2O <=> 2 CO2 + 2 Ammonia (R00005, EC 3.5.1.54). Catalysed by allophanate hydrolase: atzF (CE140_12825).
- Urea <=> HCO3-. Urea + 2 H2O <=> HCO3- + 2 Ammonia (R13420, EC 3.5.1.5). Catalysed by urease subunit alpha: ureC (CE140_16570); urease subunit gamma: ureA (CE140_16550).
- Maltose <=> D-Glucose. Amylose + n D-Glucose <=> n Maltose (R05196, EC 2.4.1.25). Catalysed by 4-alpha-glucanotransferase: malQ.
- Naringenin <=> Naringenin 7-O-beta-D-glucoside. Naringenin 7-O-beta-D-glucoside + H2O <=> Naringenin + beta-D-Glucose (R13081, EC 3.2.1.21). Catalysed by beta-glucosidase: CE140_12980.
- (S)-4-Hydroxymandelonitrile <=> Dhurrin. Dhurrin + H2O <=> (S)-4-Hydroxymandelonitrile + beta-D-Glucose (R10035, EC 3.2.1.21). Catalysed by beta-glucosidase: CE140_12980.
- Reduced FMN <=> Dimethylbenzimidazole. Reduced FMN + Oxygen <=> Dimethylbenzimidazole + D-Erythrose 4-phosphate + H2O (R09083, EC 1.13.11.79). Catalysed by 5,6-dimethylbenzimidazole synthase: bluB (CE140_24870).
- 2-Hydroxyhepta-2,4-dienedioate <=> 2,4-Dihydroxyhept-2-enedioate. 2-Hydroxyhepta-2,4-dienedioate + H2O <=> 2,4-Dihydroxyhept-2-enedioate (R06897, EC 4.2.1.-). Catalysed by 2-oxo-hept-3-ene-1,7-dioate hydratase: hpaH (CE140_06095).
- 2-Oxohept-3-enedioate <=> 2,4-Dihydroxyhept-2-enedioate. 2-Oxohept-3-enedioate + H2O <=> 2,4-Dihydroxyhept-2-enedioate (R04132, EC 4.2.1.-). Catalysed by 2-oxo-hept-3-ene-1,7-dioate hydratase: hpaH.
- Formaldehyde <=> Formate. Formaldehyde + NAD+ + H2O <=> Formate + NADH + H+ (R00604, EC 1.2.1.46). Catalysed by glutathione-independent formaldehyde dehydrogenase: fdhA (CE140_26065).
- S-Formylglutathione <=> Formate. S-Formylglutathione + H2O <=> Formate + Glutathione (R00527, EC 3.1.2.12). Catalysed by S-formylglutathione hydrolase: fghA (CE140_14045).
- Agmatine <=> N-Carbamoylputrescine. Agmatine + H2O <=> N-Carbamoylputrescine + Ammonia (R01416, EC 3.5.3.12). Catalysed by agmatine deiminase: aguA (CE140_18135).
- 4-Aminobutyraldehyde <=> 4-Aminobutanoate. 4-Aminobutyraldehyde + NADP+ + H2O <=> 4-Aminobutanoate + NADPH + H+ (R01986, EC 1.2.1.3). Catalysed by aldehyde dehydrogenase (NAD+): CE140_07305.
- 4-Aminobutyraldehyde <=> 4-Aminobutanoate. 4-Aminobutyraldehyde + NAD+ + H2O <=> 4-Aminobutanoate + NADH + H+ (R02549, EC 1.2.1.3). Catalysed by aldehyde dehydrogenase (NAD+): CE140_07305.
- L-Glutamate 5-semialdehyde <=> L-Glutamate. L-Glutamate 5-semialdehyde + NAD+ + H2O <=> L-Glutamate + NADH + H+ (R00245, EC 1.2.1.88). Catalysed by RHH-type transcriptional regulator, proline utilization regulon repressor / proline dehydrogenase / delta 1-pyrroline-5-carboxylate dehydrogenase: putA.
- 3'-Phosphoadenylyl sulfate <=> Adenylyl sulfate. 3'-Phosphoadenylyl sulfate + H2O <=> Adenylyl sulfate + Orthophosphate (R00508, EC 3.1.3.7). Catalysed by 3'(2'), 5'-bisphosphate nucleotidase: cysQ (CE140_18180).
- sn-Glycerol 3-phosphate <=> Glycerol. ATP + Glycerol <=> ADP + sn-Glycerol 3-phosphate (R00847, EC 2.7.1.30). Catalysed by glycerol kinase: glpK (CE140_21410).
- 1,2-Diacyl-sn-glycerol <=> Phosphatidate. ATP + 1,2-Diacyl-sn-glycerol <=> ADP + Phosphatidate (R02240, EC 2.7.1.107). Catalysed by diacylglycerol kinase (ATP): CE140_13835.
- N-Acetyl-D-glucosamine 6-phosphate <=> D-Glucosamine 6-phosphate. N-Acetyl-D-glucosamine 6-phosphate + H2O <=> D-Glucosamine 6-phosphate + Acetate (R02059, EC 3.5.1.25). Catalysed by N-acetylglucosamine-6-phosphate deacetylase: nagA (CE140_22175).
- CDP-diacylglycerol <=> Phosphatidylglycerophosphate. CDP-diacylglycerol + sn-Glycerol 3-phosphate <=> CMP + Phosphatidylglycerophosphate (R01801, EC 2.7.8.5). Catalysed by CDP-diacylglycerol---glycerol-3-phosphate 3-phosphatidyltransferase: pgsA (CE140_08725).
- D-Glucose 6-phosphate <=> D-Glucose. ATP + D-Glucose <=> ADP + D-Glucose 6-phosphate (R00299, EC 2.7.1.2). Catalysed by glucokinase: CE140_13410.
- Cys-Gly <=> Glycine + L-Cysteine. Cys-Gly + H2O <=> L-Cysteine + Glycine (R00899, EC 3.4.11.2). Catalysed by aminopeptidase N: pepN (CE140_03390).
- R-S-Cysteinylglycine <=> S-Substituted L-cysteine. R-S-Cysteinylglycine + H2O <=> S-Substituted L-cysteine + Glycine (R04951, EC 3.4.11.2). Catalysed by aminopeptidase N: pepN.
- ITP <=> IMP. ITP + H2O <=> IMP + Diphosphate (R00720, EC 3.6.1.66). Catalysed by XTP/dITP diphosphohydrolase: rdgB.
- D-Ribose <=> D-Ribose 5-phosphate. ATP + D-Ribose <=> ADP + D-Ribose 5-phosphate (R01051, EC 2.7.1.15). Catalysed by ribokinase: rbsK (CE140_09205).
- ADP-ribose <=> D-Ribose 5-phosphate. ADP-ribose + H2O <=> AMP + D-Ribose 5-phosphate (R01054, EC 3.6.1.13, 3.6.1.-). Catalysed by ADP-ribose diphosphatase: nudF (CE140_17015).
- D-Xylose <=> D-Xylulose (R01432, EC 5.3.1.5). Catalysed by xylose isomerase: xylA.
- Cob(I)alamin <=> Cobamide coenzyme. ATP + Cob(I)alamin <=> Triphosphate + Cobamide coenzyme (R01492, EC 2.5.1.17). Catalysed by cob(I)alamin adenosyltransferase: cobO.
- Pyridoxal <=> Pyridoxamine. Pyridoxamine + H2O + Oxygen <=> Pyridoxal + Ammonia + Hydrogen peroxide (R01710, EC 1.4.3.5). Catalysed by pyridoxamine 5'-phosphate oxidase: pdxH.
- Pyridoxal <=> Pyridoxine. Pyridoxine + Oxygen <=> Pyridoxal + Hydrogen peroxide (R01711, EC 1.4.3.5). Catalysed by pyridoxamine 5'-phosphate oxidase: pdxH.
- (R)-S-Lactoylglutathione <=> (R)-Lactate. (R)-S-Lactoylglutathione + H2O <=> Glutathione + (R)-Lactate (R01736, EC 3.1.2.6). Catalysed by hydroxyacylglutathione hydrolase: gloB (CE140_03315).
- O-Acetyl-L-homoserine <=> L-Homocysteine. O-Acetyl-L-homoserine + Thiosulfate + Thioredoxin + H+ <=> L-Homocysteine + Sulfite + Thioredoxin disulfide + Acetate (R02026). Catalysed by cystathionine gamma-synthase: CE140_24675.
- Imidazole-4-acetaldehyde <=> Imidazole-4-acetate. Imidazole-4-acetaldehyde + NAD+ + H2O <=> Imidazole-4-acetate + NADH + H+ (R04065, EC 1.2.1.3). Catalysed by aldehyde dehydrogenase (NAD+): CE140_07305.
- Nicotinamide D-ribonucleotide <=> NAD+. ATP + Nicotinamide D-ribonucleotide <=> Diphosphate + NAD+ (R00137, EC 2.7.7.18). Catalysed by nicotinate-nucleotide adenylyltransferase: CE140_24490, CE140_28430.
- (R)-Lactaldehyde <=> Methylglyoxal. (R)-Lactaldehyde + NAD+ <=> Methylglyoxal + NADH + H+ (R02527, EC 1.1.1.79). Catalysed by glyoxylate/hydroxypyruvate reductase: CE140_05070.
- (R)-S-Lactoylglutathione <=> Methylglyoxal. (R)-S-Lactoylglutathione <=> Glutathione + Methylglyoxal (R02530, EC 4.4.1.5). Catalysed by lactoylglutathione lyase: gloA (CE140_01880).
- 2-Deoxy-D-ribose 5-phosphate <=> Deoxyribose. 2-Deoxy-D-ribose 5-phosphate + ADP <=> Deoxyribose + ATP (R02750, EC 2.7.1.15). Catalysed by ribokinase: rbsK.
- 3-Oxoacyl-[acyl-carrier protein] <=> (3R)-3-Hydroxyacyl-[acyl-carrier protein]. (3R)-3-Hydroxyacyl-[acyl-carrier protein] + NADP+ <=> 3-Oxoacyl-[acyl-carrier protein] + NADPH + H+ (R02767, EC 1.1.1.100). Catalysed by 3-oxoacyl-[acyl-carrier protein] reductase: CE140_06145.
- (3R)-3-Hydroxyacyl-[acyl-carrier protein] <=> trans-2,3-Dehydroacyl-[acyl-carrier protein]. (3R)-3-Hydroxyacyl-[acyl-carrier protein] <=> trans-2,3-Dehydroacyl-[acyl-carrier protein] + H2O (R10208, EC 4.2.1.59). Catalysed by 3-hydroxyacyl-[acyl-carrier protein] dehydratase / trans-2-decenoyl-[acyl-carrier protein] isomerase: fabA; 3-hydroxyacyl-[acyl-carrier-protein] dehydratase: fabZ.
- MurAc(oyl-L-Ala-D-gamma-Glu-L-Lys-D-Ala-D-Ala)-diphospho-undecaprenol <=> Undecaprenyl-diphospho-N-acetylmuramoyl-(N-acetylglucosamine)-L-alanyl-gamma-D-glutamyl-L-lysyl-D-alanyl-D-alanine. MurAc(oyl-L-Ala-D-gamma-Glu-L-Lys-D-Ala-D-Ala)-diphospho-undecaprenol + UDP-N-acetyl-alpha-D-glucosamine <=> Undecaprenyl-diphospho-N-acetylmuramoyl-(N-acetylglucosamine)-L-alanyl-gamma-D-glutamyl-L-lysyl-D-alanyl-D-alanine + UDP (R05662, EC 2.4.1.227). Catalysed by UDP-N-acetylglucosamine--N-acetylmuramyl-(pentapeptide) pyrophosphoryl-undecaprenol N-acetylglucosamine transferase: murG.
- XTP <=> Xanthosine 5'-phosphate. XTP + H2O <=> Xanthosine 5'-phosphate + Diphosphate (R02720, EC 3.6.1.66). Catalysed by XTP/dITP diphosphohydrolase: rdgB.
- O-Acetyl-L-homoserine <=> L-Cystathionine. O-Acetyl-L-homoserine + L-Cysteine <=> L-Cystathionine + Acetate (R03217, EC 2.5.1.48). Catalysed by cystathionine gamma-synthase: CE140_24675.
- 4-Trimethylammoniobutanal <=> 4-Trimethylammoniobutanoate. 4-Trimethylammoniobutanal + NAD+ + H2O <=> 4-Trimethylammoniobutanoate + NADH + H+ (R03283, EC 1.2.1.3). Catalysed by aldehyde dehydrogenase (NAD+): CE140_07305.
- 3-Carboxy-cis,cis-muconate <=> 3,4-Dihydroxybenzoate. 3,4-Dihydroxybenzoate + Oxygen <=> 3-Carboxy-cis,cis-muconate (R01631, EC 1.13.11.3). Catalysed by protocatechuate 3,4-dioxygenase, alpha subunit: pcaG (CE140_13100); protocatechuate 3,4-dioxygenase, beta subunit: pcaH (CE140_13105).
- Carbamate <=> Carbamoyl phosphate. ATP + Carbamate <=> ADP + Carbamoyl phosphate (R01395, EC 6.3.5.5). Catalysed by carbamoyl-phosphate synthase large subunit: carB.
- Phylloquinone <=> Phylloquinol. Phylloquinone + NADH + H+ <=> Phylloquinol + NAD+ (R03816, EC 1.6.5.2). Catalysed by NAD(P)H dehydrogenase (quinone): wrbA.
- 3-Hydroxyisovaleryl-CoA <=> 3-Methylcrotonyl-CoA. 3-Hydroxyisovaleryl-CoA <=> 3-Methylcrotonyl-CoA + H2O (R04137, EC 4.2.1.17). Catalysed by 3-hydroxyacyl-CoA dehydrogenase / enoyl-CoA hydratase / 3-hydroxybutyryl-CoA epimerase: CE140_19290; 3-hydroxyacyl-CoA dehydrogenase / enoyl-CoA hydratase / 3-hydroxybutyryl-CoA epimerase / enoyl-CoA isomerase: fadB.
- (2S,3S)-3-Hydroxy-2-methylbutanoyl-CoA <=> 2-Methylacetoacetyl-CoA. (2S,3S)-3-Hydroxy-2-methylbutanoyl-CoA + NAD+ <=> 2-Methylacetoacetyl-CoA + NADH + H+ (R04203, EC 1.1.1.35). Catalysed by 3-hydroxyacyl-CoA dehydrogenase / enoyl-CoA hydratase / 3-hydroxybutyryl-CoA epimerase: CE140_19290; 3-hydroxyacyl-CoA dehydrogenase / enoyl-CoA hydratase / 3-hydroxybutyryl-CoA epimerase / enoyl-CoA isomerase: fadB.
- (2S,3S)-3-Hydroxy-2-methylbutanoyl-CoA <=> 2-Methylbut-2-enoyl-CoA. (2S,3S)-3-Hydroxy-2-methylbutanoyl-CoA <=> 2-Methylbut-2-enoyl-CoA + H2O (R04204, EC 4.2.1.17). Catalysed by 3-hydroxyacyl-CoA dehydrogenase / enoyl-CoA hydratase / 3-hydroxybutyryl-CoA epimerase: CE140_19290; 3-hydroxyacyl-CoA dehydrogenase / enoyl-CoA hydratase / 3-hydroxybutyryl-CoA epimerase / enoyl-CoA isomerase: fadB.
- 5-Hydroxyindoleacetaldehyde <=> 5-Hydroxyindoleacetate. 5-Hydroxyindoleacetaldehyde + NAD+ + H2O <=> 5-Hydroxyindoleacetate + H+ + NADH (R04903, EC 1.2.1.3). Catalysed by aldehyde dehydrogenase (NAD+): CE140_07305.
- L-Selenocysteine <=> L-Selenocystathionine. O-Phosphorylhomoserine + L-Selenocysteine <=> L-Selenocystathionine + Orthophosphate (R04944, EC 2.5.1.48). Catalysed by cystathionine gamma-synthase: CE140_24675.
- L-Selenocystathionine <=> Selenohomocysteine. L-Selenocystathionine + H2O <=> Selenohomocysteine + Ammonia + Pyruvate (R04941, EC 4.4.1.13). Catalysed by cysteine-S-conjugate beta-lyase: metC; cysteine-S-conjugate beta-lyase: CE140_05435.
- L-Selenomethionine <=> Selenomethionyl-tRNA(Met). ATP + L-Selenomethionine + tRNA(Met) <=> AMP + Diphosphate + Selenomethionyl-tRNA(Met) (R04773, EC 6.1.1.10). Catalysed by methionyl-tRNA synthetase: metG (CE140_21280).
- L-Selenocysteine <=> L-Selenocystathionine. O-Succinyl-L-homoserine + L-Selenocysteine <=> L-Selenocystathionine + Succinate (R04946, EC 2.5.1.48). Catalysed by cystathionine gamma-synthase: CE140_24675.
- trans-3-Chloroacrylic acid <=> trans-3-Chloroallyl aldehyde. trans-3-Chloroallyl aldehyde + H2O <=> trans-3-Chloroacrylic acid + 2 H+ (R05237, EC 1.2.1.3). Catalysed by aldehyde dehydrogenase (NAD+): CE140_07305.
- cis-3-Chloroacrylic acid <=> cis-3-Chloroallyl aldehyde. cis-3-Chloroallyl aldehyde + H2O <=> cis-3-Chloroacrylic acid + 2 H+ (R05238, EC 1.2.1.3). Catalysed by aldehyde dehydrogenase (NAD+): CE140_07305.
- Chloroacetic acid <=> Chloroacetaldehyde. Chloroacetaldehyde + NAD+ + H2O <=> Chloroacetic acid + NADH + H+ (R05286, EC 1.2.1.3). Catalysed by aldehyde dehydrogenase (NAD+): CE140_07305.
- Chloroacetic acid <=> Glycolate. Chloroacetic acid + H2O <=> Glycolate + Hydrochloric acid (R05287, EC 3.8.1.2). Catalysed by 2-haloacid dehalogenase: CE140_04335, CE140_05125.
- D-Galactarate <=> 5-Dehydro-4-deoxy-D-glucarate. D-Galactarate <=> 5-Dehydro-4-deoxy-D-glucarate + H2O (R05608, EC 4.2.1.42). Catalysed by galactarate dehydratase: garD (CE140_15295).
- Cobalt-precorrin 3 <=> Cobalt-precorrin 4. Cobalt-precorrin 3 + S-Adenosyl-L-methionine <=> Cobalt-precorrin 4 + S-Adenosyl-L-homocysteine (R05809, EC 2.1.1.131). Catalysed by cobalt-precorrin 5A hydrolase / cobalt-factor III methyltransferase / precorrin-3B C17-methyltransferase: cobJ.
- Linamarin <=> Acetone cyanohydrin. Linamarin + H2O <=> Acetone cyanohydrin + beta-D-Glucose (R10040, EC 3.2.1.21). Catalysed by beta-glucosidase: CE140_12980.
- (S)-2-Aminobutanoate <=> 2-Oxobutanoate. (S)-2-Aminobutanoate + 2-Oxoglutarate <=> 2-Oxobutanoate + L-Glutamate (R10991, EC 2.6.1.42). Catalysed by branched-chain amino acid aminotransferase: CE140_02040.
- gamma-L-Glutamyl-L-2-aminobutyrate <=> Ophthalmate. ATP + gamma-L-Glutamyl-L-2-aminobutyrate + Glycine <=> ADP + Orthophosphate + Ophthalmate (R10994, EC 6.3.2.3). Catalysed by glutathione synthase: CE140_26580.
- Daidzin <=> Daidzein. Daidzin + H2O <=> Daidzein + beta-D-Glucose (R13051, EC 3.2.1.21). Catalysed by beta-glucosidase: CE140_12980.
- Acyl-[acyl-carrier protein] + Malonyl-[acyl-carrier protein] <=> 3-Oxoacyl-[acyl-carrier protein] + CO2 + Acyl-carrier protein (R02768, EC 2.3.1.179). Catalysed by 3-oxoacyl-[acyl-carrier-protein] synthase II: fabF.

Other genes on the map
- ccoN (CE140_10645): cytochrome c oxidase cbb3-type subunit I [K00404; EC 7.1.1.9]
- ccoN (CE140_10665): cytochrome c oxidase cbb3-type subunit I [K00404; EC 7.1.1.9]
- ccoO (CE140_10650): cytochrome c oxidase cbb3-type subunit II [K00405]
- ccoO (CE140_10670): cytochrome c oxidase cbb3-type subunit II [K00405]
- ccoP (CE140_10660): cytochrome c oxidase cbb3-type subunit III [K00406]
- ccoP (CE140_10680): cytochrome c oxidase cbb3-type subunit III [K00406]
- petA (CE140_22670): ubiquinol-cytochrome c reductase iron-sulfur subunit [K00411; EC 7.1.1.8]
- CE140_28525: F0F1 ATP synthase subunit A [K02108]
- CE140_28515: F0F1 ATP synthase subunit B [K02109]
- CE140_28520: ATP synthase subunit C [K02110]
- atpA (CE140_28505): F-type H+/Na+-transporting ATPase subunit alpha [K02111; EC 7.1.2.2, 7.2.2.1]
- atpD (CE140_28495): F-type H+/Na+-transporting ATPase subunit beta [K02112; EC 7.1.2.2, 7.2.2.1]
- ctaD (CE140_29105): cytochrome c oxidase subunit I [K02274; EC 7.1.1.9]
- coxB (CE140_29110): cytochrome c oxidase subunit II [K02275; EC 7.1.1.9]
- cyoD (CE140_22825): cytochrome o ubiquinol oxidase subunit IV [K02300]
- waaF (CE140_17155): lipopolysaccharide heptosyltransferase II [K02843; EC 2.4.99.24]
- mrcB (CE140_23555): penicillin-binding protein 1B [K05365; EC 2.4.99.28, 3.4.16.4]
- CE140_17535: peptidase [K05366; EC 2.4.99.28, 3.4.16.4]
- mrdA (CE140_24475): penicillin-binding protein 2 [K05515; EC 3.4.16.4]
- CE140_26810: phosphorylcholine phosphatase [K21830; EC 3.1.3.75]

Modules complete in this genome
- Valine/isoleucine biosynthesis, pyruvate => valine / 2-oxobutanoate => isoleucine (M00019)
- Cysteine biosynthesis, serine => cysteine (M00021)
- Shikimate pathway, phosphoenolpyruvate + erythrose-4P => chorismate (M00022)
- Tryptophan biosynthesis, chorismate => tryptophan (M00023)
- Phenylalanine biosynthesis, chorismate => phenylpyruvate => phenylalanine (M00024)
- Riboflavin biosynthesis, plants and bacteria, GTP => riboflavin/FMN/FAD (M00125)
- Histidine biosynthesis, PRPP => histidine (M00026)
- Ornithine biosynthesis, glutamate => ornithine (M00028)
- Pyrimidine degradation, uracil => beta-alanine, thymine => 3-aminoisobutanoate (M00046)
- De novo purine biosynthesis, PRPP + glutamine => IMP (M00048)
- Cytochrome c oxidase, cbb3-type (M00156)
- Leucine degradation, leucine => acetoacetate + acetyl-CoA (M00036)
- Histidine degradation, histidine => N-formiminoglutamate => glutamate (M00045)
- NADH:quinone oxidoreductase, prokaryotes (M00144)
- Succinate dehydrogenase, prokaryotes (M00149)
- Citrate cycle, first carbon oxidation, oxaloacetate => 2-oxoglutarate (M00010)
- Citrate cycle, second carbon oxidation, 2-oxoglutarate => oxaloacetate (M00011)
- Glycolysis, core module involving three-carbon compounds (M00002)
- Gluconeogenesis, oxaloacetate => fructose-6P (M00003)
- Pentose phosphate pathway, oxidative phase, glucose-6P => ribulose-5P (M00006)
- Ubiquinone biosynthesis, prokaryotes, chorismate (+ polyprenyl-PP) => ubiquinol (M00117)
- Pantothenate biosynthesis, valine/L-aspartate => pantothenate (M00119)
- Pentose phosphate pathway, non-oxidative phase, fructose-6P => ribose-5P (M00007)
- Entner-Doudoroff pathway, glucose-6P => glyceraldehyde-3P + pyruvate (M00008)
- Lysine biosynthesis, succinyl-DAP pathway, aspartate => lysine (M00016)
- Coenzyme A biosynthesis, pantothenate => CoA (M00120)
- Cobalamin biosynthesis, cobyrinate a,c-diamide => cobalamin (M00122)
- Biotin biosynthesis, pimeloyl-ACP/CoA => biotin (M00123)
- Pyridoxal phosphate biosynthesis, erythrose-4P => pyridoxal-P (M00124)
- Assimilatory sulfate reduction, sulfate => H2S (M00176)
- Denitrification, nitrate => nitrogen (M00529)
- Cytochrome bc1 complex respiratory unit (M00151)
- Cytochrome c oxidase, prokaryotes (M00155)
- UDP-Glc biosynthesis, Glc => UDP-Glc (M00549)
- Galactonate degradation, De Ley-Doudoroff pathway, galactonate => glycerate-3P (M00552)
- Glycine cleavage system (M00621)
- Assimilatory nitrate reduction, nitrate => ammonia (M00531)
- Dissimilatory nitrate reduction, nitrate => ammonia (M00530)
- Isoleucine biosynthesis, threonine => 2-oxobutanoate => isoleucine (M00570)
- Pimeloyl-ACP biosynthesis, BioC-BioH pathway, malonyl-ACP => pimeloyl-ACP (M00572)
- F-type ATPase, prokaryotes and chloroplasts (M00157)
- Leucine biosynthesis, 2-oxoisovalerate => 2-oxoisocaproate (M00432)
- Fatty acid biosynthesis, elongation (M00083)
- beta-Oxidation (M00087)
- Phosphatidylethanolamine (PE) biosynthesis, PA => PS => PE (M00093)
- dTDP-L-Rha biosynthesis, Glc-1P => dTDP-L-Rha (M00793)
- Arginine succinyltransferase pathway, arginine => glutamate (M00879)
- Lipoic acid biosynthesis, plants and bacteria, octanoyl-ACP => dihydrolipoyl-E2/H (M00881)
- Betaine degradation, bacteria, betaine => pyruvate (M00975)
- Proline degradation, proline => glutamate (M00970)
- Lysine degradation, bacteria, L-lysine => glutarate => succinate/acetyl-CoA (M00957)
- UDP-GlcNAc biosynthesis, prokaryotes, Fru-6P => UDP-GlcNAc (M00909)
- Ectoine degradation, ectoine => aspartate (M00919)
- UDP-MurNAc biosynthesis, Fru-6P => UDP-MurNAc (M00995)
- PreQ1 biosynthesis, GTP => 7-Aminomethyl-7-deazaguanine (M00988)
- Methylcitrate cycle (M00982)
- GDP-Man biosynthesis, Fru-6P => GDP-Man (M01000)
- GDP-D-Rha biosynthesis, GDP-Man => GDP-D-Rha (M01018)
